AGORA2 Escherichia sp 1 1 43: Galactose metabolism
Organism: Escherichia sp 1 1 43
4 reactions and 3 genes.

1. galactonate dehydratase (GALCTND), EC 4.2.1.6
   D-Galactonate => 2-Dehydro-3-deoxy-D-galactonate + Water  (cytosol)
   Genes: 457400.3.peg.1768

2. 2-dehydro-3-deoxygalactonokinase (DDGALK), EC 2.7.1.58
   2-Dehydro-3-deoxy-D-galactonate + ATP => 2-Dehydro-3-deoxy-D-galactonate 6-phosphate + ADP + proton  (cytosol)
   Genes: 457400.3.peg.1770

3. 2-dehydro-3-deoxy-6-phosphogalactonate aldolase (DDPGALA), EC 4.1.2.21
   2-Dehydro-3-deoxy-D-galactonate 6-phosphate <=> Glyceraldehyde 3-phosphate + Pyruvate  (cytosol)
   Genes: 457400.3.peg.1769

4. UTP-glucose-1-phosphate uridylyltransferase (irreversible) (GALUi), EC 2.7.7.64, 2.7.7.9
   D-Glucose 1-phosphate + proton + UTP => Diphosphate + UDPglucose  (cytosol)